Path2Models BMID000000142618: Glycine, serine and threonine metabolism
Organism: Brachyspira pilosicoli P43/6/78
19 reactions and 17 genes.
The model assigns no subsystems; reactions are grouped by the KEGG pathway of their KEGG reaction, so a group may be only a fragment of its pathway. Arrows are two-way because the pipeline did not curate directions.

- H(+) + NADH(2-) + 3-phospho-hydroxypyruvate <-> 3-phospho-D-glycerate + NAD(+) in the intracellular. 3-Phospho-D-glycerate:NAD+ 2-oxidoreductase (EC 1.1.1.95), encoded by BPP43_01205. KEGG R01513.
- 3-phospho-D-glycerate <-> 2-phospho-D-glycerate in the intracellular. 2-Phospho-D-glycerate 2,3-phosphomutase (EC 5.4.2.1, 5.4.2.4), encoded by BPP43_10160. KEGG R01518.
- H(+) + 3-phospho-D-glycerate + ADP <-> D-glycerate + ATP in the intracellular. ATP:(R)-glycerate 3-phosphotransferase (EC 2.7.1.31), encoded by BPP43_12005. KEGG R01514.
- H(+) + NADH(2-) + L-aspartate 4-semialdehyde <-> L-homoserine zwitterion + NAD(+) in the intracellular. L-Homoserine:NAD+ oxidoreductase (EC 1.1.1.3), encoded by BPP43_02795. KEGG R01773.
- H(+) + O-phosphonato-L-homoserine(2-) + ADP <-> ATP + L-homoserine zwitterion in the intracellular. ATP:L-homoserine O-phosphotransferase (EC 2.7.1.39), encoded by BPP43_01790. KEGG R01771.
- H(+) + L-aspartate 4-semialdehyde + NADPH <-> L-homoserine zwitterion + NADP(+) in the intracellular. L-homoserine:NADP+ oxidoreductase (EC 1.1.1.3), encoded by BPP43_02795. KEGG R01775.
- H(+) + 4-phosphonato-L-aspartic acid(2-) + NADPH <-> L-aspartate 4-semialdehyde + NADP(+) + phosphate in the intracellular. L-Aspartate-4-semialdehyde:NADP+ oxidoreductase (phosphorylating) (EC 1.2.1.11), encoded by BPP43_09265. KEGG R02291.
- L-ornithinium(1+) + guanidinoacetic acid zwitterion <-> glycine + L-argininium(1+) in the intracellular. L-Arginine:glycine amidinotransferase (EC 2.1.4.1), encoded by BPP43_02825. KEGG R00565.
- glycine + acetaldehyde <-> L-allothreonine zwitterion in the intracellular. L-Allothreonine acetaldehyde-lyase (EC 4.1.2.48, 4.1.2.49, 4.1.2.5), encoded by BPP43_07435. KEGG R06171.
- (6R)-5,10-methylenetetrahydrofolate + H2O + glycine <-> L-serine + (6S)-5,6,7,8-tetrahydrofolate in the intracellular. 5,10-Methylenetetrahydrofolate:glycine hydroxymethyltransferase (EC 2.1.2.1), encoded by BPP43_07655. KEGG R00945.
- H2O + O-phospho-L-serine <-> L-serine + phosphate in the intracellular. O-phospho-L-serine phosphohydrolase (EC 3.1.3.2, 3.1.3.26, 3.1.3.3, 3.1.3.8), encoded by BPP43_01200. KEGG R00582.
- NH4(+) + pyruvate <-> L-serine in the intracellular. L-serine ammonia-lyase (EC 4.2.1.13, 4.3.1.15, 4.3.1.17, 4.3.1.19), encoded by BPP43_00755 or BPP43_00760. KEGG R00220.
- H2O + D-glyceraldehyde 3-phosphate + L-tryptophan zwitterion <-> L-serine + (1S,2R)-1-C-(indol-3-yl)glycerol 3-phosphate(2-) in the intracellular. L-serine hydro-lyase [adding 1-C-(indol-3-yl)glycerol 3-phosphate; L-tryptophan and glyceraldehyde-3-phosphate-forming] (EC 4.2.1.20), encoded by BPP43_03190. KEGG R02722.
- L-serine + glyoxylate <-> glycine + 3-hydroxypyruvate in the intracellular. L-Serine:glyoxylate aminotransferase (EC 2.6.1.45), encoded by BPP43_07655. KEGG R00588.
- glycine + acetaldehyde <-> L-threonine zwitterion in the intracellular. L-threonine acetaldehyde-lyase (glycine-forming) (EC 4.1.2.48, 4.1.2.5), encoded by BPP43_07435. KEGG R00751.
- O-phosphonato-L-homoserine(2-) + H2O <-> L-threonine zwitterion + phosphate in the intracellular. O-phospho-L-homoserine phosphate-lyase (adding water;L-threonine-forming) (EC 4.2.3.1, 4.2.99.2), encoded by BPP43_01785. KEGG R01466.
- NH4(+) + dihydrolipoylprotein + (6R)-5,10-methylenetetrahydrofolate <-> (6S)-5,6,7,8-tetrahydrofolate + S(8)-aminomethyldihydrolipoylprotein in the intracellular. S-aminomethyldihydrolipoylprotein:(6S)-tetrahydrofolate aminomethyltransferase (ammonia-forming) (EC 2.1.2.10), encoded by BPP43_07655. KEGG R04125.
- ATP + L-aspartate(1-) <-> 4-phosphonato-L-aspartic acid(2-) + ADP in the intracellular. ATP:L-aspartate 4-phosphotransferase (EC 2.7.2.4), encoded by BPP43_10370. KEGG R00480.
- homocysteine zwitterion + betaine <-> N,N-dimethylglycine zwitterion + L-methionine zwitterion in the intracellular. Trimethylaminoacetate:L-homosysteine S-methyltransferase (EC 2.1.1.5), encoded by BPP43_01130 or BPP43_01135. KEGG R02821.